A KEGG organism pathway
Organism: Streptomyces koyangensis (Prokaryotes > Bacteria > Actinomycetota > Streptomyces) (part 4 of 9)
Projected from a reference pathway through KEGG orthologs, so not all of it need apply to this organism.

[Reaction sequence 54]
(5) Precorrin 4 <=> Precorrin 5. S-Adenosyl-L-methionine + Precorrin 4 <=> S-Adenosyl-L-homocysteine + Precorrin 5 (R05181, EC 2.1.1.133). Catalysed by precorrin-4/cobalt-precorrin-4 C11-methyltransferase: cobM (D0C37_25200).
(6) Precorrin 5 <=> Precorrin 6X. Precorrin 6X + Acetate + S-Adenosyl-L-homocysteine <=> Precorrin 5 + S-Adenosyl-L-methionine + H2O (R05219, EC 2.1.1.152). Catalysed by precorrin-6A synthase: D0C37_30160.
(7) Precorrin 6X <=> Precorrin 6Y. Precorrin 6Y + NADP+ <=> Precorrin 6X + NADPH + H+ (R05150, EC 1.3.1.54). Catalysed by precorrin-6A/cobalt-precorrin-6A reductase: D0C37_25195.
(8) Precorrin 6Y <=> Precorrin 8X. 2 S-Adenosyl-L-methionine + Precorrin 6Y <=> 2 S-Adenosyl-L-homocysteine + Precorrin 8X + CO2 (R05149, EC 2.1.1.132). Catalysed by precorrin-6B C5,15-methyltransferase / cobalt-precorrin-6B C5,C15-methyltransferase: cbiE (D0C37_25215), cbiE (D0C37_28500).
(9) Precorrin 8X <=> Hydrogenobyrinate (R05177, EC 5.4.99.61). Catalysed by precorrin-8X/cobalt-precorrin-8 methylmutase: D0C37_25165.
(10) Hydrogenobyrinate <=> Hydrogenobyrinate a,c diamide. Hydrogenobyrinate + 2 L-Glutamine + 2 ATP + 2 H2O <=> Hydrogenobyrinate a,c diamide + 2 Orthophosphate + 2 L-Glutamate + 2 ADP (R05224, EC 6.3.5.9). Catalysed by cobyrinic acid a,c-diamide synthase: D0C37_26855.
(11) Hydrogenobyrinate a,c diamide <=> Cob(II)yrinate a,c diamide. Hydrogenobyrinate a,c diamide + Cobalt ion + ATP + H2O <=> Cob(II)yrinate a,c diamide + Orthophosphate + ADP + H+ (R05227, EC 6.6.1.2). Catalysed by cobaltochelatase CobN: cobN (D0C37_25155).

[Reaction sequence 55 (genes listed for only part of it)]
(1) GTP <=> Formamidopyrimidine nucleoside triphosphate. GTP + H2O <=> Formamidopyrimidine nucleoside triphosphate (R00428, EC 3.5.4.16). Catalysed by GTP cyclohydrolase IA: folE (D0C37_18845).
(2) Formamidopyrimidine nucleoside triphosphate <=> 2,5-Diaminopyrimidine nucleoside triphosphate. Formamidopyrimidine nucleoside triphosphate + H2O <=> 2,5-Diaminopyrimidine nucleoside triphosphate + Formate (R05046, EC 3.5.4.16). Catalysed by GTP cyclohydrolase IA: folE.
(3) 2,5-Diaminopyrimidine nucleoside triphosphate <=> 2,5-Diamino-6-(5'-triphosphoryl-3',4'-trihydroxy-2'-oxopentyl)-amino-4-oxopyrimidine (R05048, EC 3.5.4.16). Catalysed by GTP cyclohydrolase IA: folE.
(4) 2,5-Diamino-6-(5'-triphosphoryl-3',4'-trihydroxy-2'-oxopentyl)-amino-4-oxopyrimidine <=> 7,8-Dihydroneopterin 3'-triphosphate. 7,8-Dihydroneopterin 3'-triphosphate + H2O <=> 2,5-Diamino-6-(5'-triphosphoryl-3',4'-trihydroxy-2'-oxopentyl)-amino-4-oxopyrimidine (R04639, EC 3.5.4.16). Catalysed by GTP cyclohydrolase IA: folE.
(5) 7,8-Dihydroneopterin 3'-triphosphate <=> Dihydroneopterin phosphate. Reaction R04638. No gene is listed for this step.
(6) Dihydroneopterin phosphate <=> 7,8-Dihydroneopterin. Reaction R04621. No gene is listed for this step.
* Alternative to steps 5-6: 7,8-Dihydroneopterin 3'-triphosphate <=> 7,8-Dihydroneopterin. 7,8-Dihydroneopterin 3'-triphosphate + 3 H2O <=> 7,8-Dihydroneopterin + 3 Orthophosphate (R04620, EC 3.1.3.1). Catalysed by alkaline phosphatase D: D0C37_05810, D0C37_25950, D0C37_29760.
(7) 7,8-Dihydroneopterin <=> 6-(Hydroxymethyl)-7,8-dihydropterin. 7,8-Dihydroneopterin <=> Glycolaldehyde + 6-(Hydroxymethyl)-7,8-dihydropterin (R03504, EC 4.1.2.25). Catalysed by 7,8-dihydroneopterin aldolase/epimerase/oxygenase: folB (D0C37_18860).
(8) 6-(Hydroxymethyl)-7,8-dihydropterin <=> 6-Hydroxymethyl-7,8-dihydropterin diphosphate. ATP + 6-(Hydroxymethyl)-7,8-dihydropterin <=> AMP + 6-Hydroxymethyl-7,8-dihydropterin diphosphate (R03503, EC 2.7.6.3). Catalysed by 2-amino-4-hydroxy-6-hydroxymethyldihydropteridine diphosphokinase: folK (D0C37_18855).
(9) From the product of step 7: 6-(Hydroxymethyl)-7,8-dihydropterin <=> Dihydropteroate. 6-(Hydroxymethyl)-7,8-dihydropterin + 4-Aminobenzoate <=> Dihydropteroate + H2O (R03066, EC 2.5.1.15). Catalysed by dihydropteroate synthase: folP (D0C37_10050), folP (D0C37_18870).
(10) From the product of step 8: 6-Hydroxymethyl-7,8-dihydropterin diphosphate <=> Dihydropteroate. 6-Hydroxymethyl-7,8-dihydropterin diphosphate + 4-Aminobenzoate <=> Diphosphate + Dihydropteroate (R03067, EC 2.5.1.15). Catalysed by dihydropteroate synthase: folP.
(11) Dihydropteroate <=> Dihydrofolate. ATP + Dihydropteroate + L-Glutamate <=> ADP + Orthophosphate + Dihydrofolate (R02237, EC 6.3.2.12, 6.3.2.17). Catalysed by dihydrofolate synthase / folylpolyglutamate synthase: D0C37_23380.
(12) Dihydrofolate <=> Tetrahydrofolate. Reaction R00936 or R00939. No gene is listed for this step.

[Reaction sequence 56 (genes listed for only part of it)]
(1) L-Glutamate <=> L-Glutamyl-tRNA(Glu). tRNA(Glu) + L-Glutamate + ATP <=> L-Glutamyl-tRNA(Glu) + Diphosphate + AMP (R05578, EC 6.1.1.17). Catalysed by glutamyl-tRNA synthetase: D0C37_07900.
(2) L-Glutamyl-tRNA(Glu) <=> (S)-4-Amino-5-oxopentanoate. Reaction R04109 (D0C37_19255), as in step 1 of reaction sequence 13.
(3) (S)-4-Amino-5-oxopentanoate <=> 5-Aminolevulinate. Reaction R02272 (hemL), as in step 2 of reaction sequence 13.
(4) 5-Aminolevulinate <=> Porphobilinogen. Reaction R00036 (D0C37_19270), as in step 3 of reaction sequence 13.
(5) Porphobilinogen <=> Hydroxymethylbilane. Reaction R00084 (D0C37_19260), as in step 4 of reaction sequence 13.
(6) Hydroxymethylbilane <=> Uroporphyrinogen III. Reaction R03165 (D0C37_10980, D0C37_31085, D0C37_19265), as in step 5 of reaction sequence 13.
(7) Uroporphyrinogen III <=> Coproporphyrinogen III. Reaction R03197 (D0C37_05170), as in step 6 of reaction sequence 13.
(8) Coproporphyrinogen III <=> Protoporphyrinogen IX. Reaction R03220 or R06895. No gene is listed for this step.
(9) Protoporphyrinogen IX <=> Protoporphyrin. Protoporphyrinogen IX + 3 Oxygen <=> Protoporphyrin + 3 Hydrogen peroxide (R03222, EC 1.3.3.4). Catalysed by protoporphyrinogen/coproporphyrinogen III oxidase: hemG.
(10) Protoporphyrin <=> Heme. Protoporphyrin + Fe2+ <=> Heme + 2 H+ (R00310, EC 4.98.1.1). Catalysed by protoporphyrin/coproporphyrin ferrochelatase: D0C37_06585.

[Reaction sequence 57 (genes listed for only part of it)]
(1) L-Lysine <=> 5-Aminopentanamide. L-Lysine + Oxygen <=> 5-Aminopentanamide + CO2 + H2O (R00449, EC 1.13.12.2). Catalysed by lysine 2-monooxygenase: D0C37_29005.
(2) 5-Aminopentanamide <=> 5-Aminopentanoate. 5-Aminopentanamide + H2O <=> 5-Aminopentanoate + Ammonia (R02273, EC 3.5.1.30). Catalysed by 5-aminopentanamidase: D0C37_29000.
(3) 5-Aminopentanoate <=> 5-Oxopentanoate. 5-Aminopentanoate + 2-Oxoglutarate <=> 5-Oxopentanoate + L-Glutamate (R02274, EC 2.6.1.48). Catalysed by 4-aminobutyrate aminotransferase / (S)-3-amino-2-methylpropionate transaminase / 5-aminovalerate transaminase: gabT.
(4) 5-Oxopentanoate <=> Glutarate. 5-Oxopentanoate + NAD+ + H2O <=> Glutarate + NADH + H+ (R02401, EC 1.2.1.20). Catalysed by succinate-semialdehyde dehydrogenase / glutarate-semialdehyde dehydrogenase: D0C37_03075, D0C37_09155, D0C37_20735, D0C37_25135.
(5) Glutarate + 2-Oxoglutarate <=> (S)-2-Hydroxyglutarate + Succinate. Reaction R12216. No gene is listed for this step.
(6) (S)-2-Hydroxyglutarate <=> 2-Oxoglutarate. (S)-2-Hydroxyglutarate + Quinone <=> 2-Oxoglutarate + Hydroquinone (R12217, EC 1.1.5.13). Catalysed by (S)-2-hydroxyglutarate dehydrogenase: D0C37_17355.
(7) From the product of step 4: Glutarate <=> Glutaryl-CoA. Reaction R13035. No gene is listed for this step.
(8) Glutaryl-CoA <=> Crotonoyl-CoA. Glutaryl-CoA + Electron-transferring flavoprotein <=> Crotonoyl-CoA + Reduced electron-transferring flavoprotein + CO2 (R02488, EC 1.3.8.6). Catalysed by glutaryl-CoA dehydrogenase: D0C37_24665.
(9) Crotonoyl-CoA <=> (S)-3-Hydroxybutanoyl-CoA. Reaction R03026 (D0C37_08455, D0C37_03040), as in step 26 of reaction sequence 1.
(10) (S)-3-Hydroxybutanoyl-CoA <=> Acetoacetyl-CoA. Reaction R01975 (D0C37_03040), as in step 27 of reaction sequence 1.
(11) Acetoacetyl-CoA <=> Acetyl-CoA. Reaction R00238 (D0C37_02480, D0C37_03045, D0C37_08835, D0C37_11705, D0C37_19565, D0C37_05190), as in step 28 of reaction sequence 1.

[Reaction sequence 58 (genes listed for only part of it)]
(1) GTP <=> 2,5-Diamino-6-(5-phospho-D-ribosylamino)pyrimidin-4(3H)-one. GTP + 4 H2O <=> Formate + 2,5-Diamino-6-(5-phospho-D-ribosylamino)pyrimidin-4(3H)-one + 2 Orthophosphate (R00425, EC 3.5.4.25). Catalysed by 3,4-dihydroxy 2-butanone 4-phosphate synthase / GTP cyclohydrolase II: D0C37_29065.
(2) 2,5-Diamino-6-(5-phospho-D-ribosylamino)pyrimidin-4(3H)-one <=> 5-Amino-6-(5'-phosphoribosylamino)uracil. 2,5-Diamino-6-(5-phospho-D-ribosylamino)pyrimidin-4(3H)-one + H2O <=> 5-Amino-6-(5'-phosphoribosylamino)uracil + Ammonia (R03459, EC 3.5.4.26). Catalysed by diaminohydroxyphosphoribosylaminopyrimidine deaminase / 5-amino-6-(5-phosphoribosylamino)uracil reductase: ribD (D0C37_29050).
(3) 5-Amino-6-(5'-phosphoribosylamino)uracil <=> 5-Amino-6-(5'-phospho-D-ribitylamino)uracil. 5-Amino-6-(5'-phospho-D-ribitylamino)uracil + NADP+ <=> 5-Amino-6-(5'-phosphoribosylamino)uracil + NADPH + H+ (R03458, EC 1.1.1.193). Catalysed by diaminohydroxyphosphoribosylaminopyrimidine deaminase / 5-amino-6-(5-phosphoribosylamino)uracil reductase: ribD.
(4) 5-Amino-6-(5'-phospho-D-ribitylamino)uracil <=> 5-Amino-6-(1-D-ribitylamino)uracil. Reaction R07280. No gene is listed for this step.
(5) New starting compound: D-Ribulose 5-phosphate <=> L-3,4-Dihydroxybutan-2-one 4-phosphate. D-Ribulose 5-phosphate <=> L-3,4-Dihydroxybutan-2-one 4-phosphate + Formate (R07281, EC 4.1.99.12). Catalysed by 3,4-dihydroxy 2-butanone 4-phosphate synthase / GTP cyclohydrolase II: D0C37_29065.
(6) 5-Amino-6-(1-D-ribitylamino)uracil + L-3,4-Dihydroxybutan-2-one 4-phosphate <=> 6,7-Dimethyl-8-(D-ribityl)lumazine. 5-Amino-6-(1-D-ribitylamino)uracil + L-3,4-Dihydroxybutan-2-one 4-phosphate <=> 6,7-Dimethyl-8-(D-ribityl)lumazine + 2 H2O + Orthophosphate (R04457, EC 2.5.1.78). Catalysed by 6,7-dimethyl-8-ribityllumazine synthase: D0C37_29070.
(7) 6,7-Dimethyl-8-(D-ribityl)lumazine <=> Riboflavin. 2 6,7-Dimethyl-8-(D-ribityl)lumazine <=> Riboflavin + 5-Amino-6-(1-D-ribitylamino)uracil (R00066, EC 2.5.1.9). Catalysed by riboflavin synthase: D0C37_29055.
(8) Riboflavin <=> FMN. ATP + Riboflavin <=> ADP + FMN (R00549, EC 2.7.1.26). Catalysed by riboflavin kinase / FMN adenylyltransferase: D0C37_07275.
(9) FMN <=> FAD. ATP + FMN <=> Diphosphate + FAD (R00161, EC 2.7.7.2). Catalysed by riboflavin kinase / FMN adenylyltransferase: D0C37_07275.

[Reaction sequence 59 (genes listed for only part of it)]
(1) L-Leucine <=> 4-Methyl-2-oxopentanoate. L-Leucine + 2-Oxoglutarate <=> 4-Methyl-2-oxopentanoate + L-Glutamate (R01090, EC 2.6.1.42). Catalysed by branched-chain amino acid aminotransferase: D0C37_02125, D0C37_08080, D0C37_23915, D0C37_24050, D0C37_24085, D0C37_24100, D0C37_28595.
(2) 4-Methyl-2-oxopentanoate + Enzyme N6-(lipoyl)lysine => [Dihydrolipoyllysine-residue (2-methylpropanoyl)transferase] S-(3-methylbutanoyl)dihydrolipoyllysine. 4-Methyl-2-oxopentanoate + Thiamin diphosphate <=> 3-Methyl-1-hydroxybutyl-ThPP + CO2 (R07601, EC 1.2.4.4). Catalysed by 2-oxoisovalerate dehydrogenase E1 component subunit alpha: pdhA (D0C37_16140), pdhA (D0C37_16205); 2-oxoisovalerate dehydrogenase E1 component subunit beta: D0C37_16135, D0C37_16200. Then: 3-Methyl-1-hydroxybutyl-ThPP + Enzyme N6-(lipoyl)lysine <=> [Dihydrolipoyllysine-residue (2-methylpropanoyl)transferase] S-(3-methylbutanoyl)dihydrolipoyllysine + Thiamin diphosphate (R07602, EC 1.2.4.4). Catalysed by 2-oxoisovalerate dehydrogenase E1 component subunit alpha: pdhA; 2-oxoisovalerate dehydrogenase E1 component subunit beta: D0C37_16135, D0C37_16200.
(3) [Dihydrolipoyllysine-residue (2-methylpropanoyl)transferase] S-(3-methylbutanoyl)dihydrolipoyllysine <=> 3-Methylbutanoyl-CoA + Enzyme N6-(dihydrolipoyl)lysine. 3-Methylbutanoyl-CoA + Enzyme N6-(dihydrolipoyl)lysine <=> CoA + [Dihydrolipoyllysine-residue (2-methylpropanoyl)transferase] S-(3-methylbutanoyl)dihydrolipoyllysine (R04097, EC 2.3.1.168). Catalysed by 2-oxoisovalerate dehydrogenase E2 component (dihydrolipoyl transacylase): D0C37_16130, D0C37_16195.
(4) Enzyme N6-(dihydrolipoyl)lysine <=> Enzyme N6-(lipoyl)lysine. Reaction R07618 (lpdA), as in step 6 of reaction sequence 2.
(5) From the product of step 3: 3-Methylbutanoyl-CoA <=> 3-Methylcrotonyl-CoA. 3-Methylbutanoyl-CoA + FAD <=> 3-Methylcrotonyl-CoA + FADH2 (R04095, EC 1.3.8.7). Catalysed by acyl-CoA dehydrogenase: D0C37_27655.
(6) 3-Methylcrotonyl-CoA <=> 3-Methylglutaconyl-CoA. ATP + 3-Methylcrotonyl-CoA + HCO3- <=> ADP + Orthophosphate + 3-Methylglutaconyl-CoA (R04138, EC 6.4.1.4). Catalysed by 3-methylcrotonyl-CoA carboxylase alpha subunit: D0C37_22675; 3-methylcrotonyl-CoA carboxylase beta subunit: D0C37_22680.
(7) 3-Methylglutaconyl-CoA <=> (S)-3-Hydroxy-3-methylglutaryl-CoA. Reaction R02085. No gene is listed for this step.
(8) (S)-3-Hydroxy-3-methylglutaryl-CoA <=> Acetoacetate. (S)-3-Hydroxy-3-methylglutaryl-CoA <=> Acetyl-CoA + Acetoacetate (R01360, EC 4.1.3.4). Catalysed by hydroxymethylglutaryl-CoA lyase: D0C37_22670.

[Reaction sequence 60 (genes listed for only part of it)]
(1) Phenylacetic acid <=> Phenylacetyl-CoA. ATP + Phenylacetic acid + CoA <=> AMP + Diphosphate + Phenylacetyl-CoA (R02539, EC 6.2.1.30). Catalysed by phenylacetate-CoA ligase: paaF (D0C37_12610).
(2) Phenylacetyl-CoA <=> 2-(1,2-Epoxy-1,2-dihydrophenyl)acetyl-CoA. Phenylacetyl-CoA + Oxygen + NADPH + H+ <=> 2-(1,2-Epoxy-1,2-dihydrophenyl)acetyl-CoA + H2O + NADP+ (R09838, EC 1.14.13.149). Catalysed by ring-1,2-phenylacetyl-CoA epoxidase subunit PaaA: D0C37_12640, D0C37_31690; ring-1,2-phenylacetyl-CoA epoxidase subunit PaaB: D0C37_12645, D0C37_31685; ring-1,2-phenylacetyl-CoA epoxidase subunit PaaC: paaI (D0C37_12650), paaI (D0C37_31680); ring-1,2-phenylacetyl-CoA epoxidase subunit PaaD: paaJ (D0C37_12655), paaJ (D0C37_31675); ring-1,2-phenylacetyl-CoA epoxidase subunit PaaE: paaK (D0C37_12660), D0C37_31670.
(3) 2-(1,2-Epoxy-1,2-dihydrophenyl)acetyl-CoA <=> 2-Oxepin-2(3H)-ylideneacetyl-CoA (R09837, EC 5.3.3.18). Catalysed by 2-(1,2-epoxy-1,2-dihydrophenyl)acetyl-CoA isomerase: D0C37_10030.
(4) 2-Oxepin-2(3H)-ylideneacetyl-CoA <=> 3-Oxo-5,6-dehydrosuberyl-CoA semialdehyde. Reaction R09836. No gene is listed for this step.
(5) 3-Oxo-5,6-dehydrosuberyl-CoA semialdehyde <=> 3-Oxo-5,6-dehydrosuberyl-CoA. Reaction R09820. No gene is listed for this step.
(6) 3-Oxo-5,6-dehydrosuberyl-CoA <=> 5-Carboxy-2-pentenoyl-CoA. 3-Oxo-5,6-dehydrosuberyl-CoA + CoA <=> 5-Carboxy-2-pentenoyl-CoA + Acetyl-CoA (R09839, EC 2.3.1.223). Catalysed by 2-(1,2-epoxy-1,2-dihydrophenyl)acetyl-CoA isomerase: D0C37_10030.
(7) 5-Carboxy-2-pentenoyl-CoA <=> (3S)-3-Hydroxyadipyl-CoA. 5-Carboxy-2-pentenoyl-CoA + H2O <=> (3S)-3-Hydroxyadipyl-CoA (R06942, EC 4.2.1.17). Catalysed by enoyl-CoA hydratase: D0C37_08455; 3-hydroxyacyl-CoA dehydrogenase / enoyl-CoA hydratase / 3-hydroxybutyryl-CoA epimerase: D0C37_03040.
(8) (3S)-3-Hydroxyadipyl-CoA <=> 3-Oxoadipyl-CoA. (3S)-3-Hydroxyadipyl-CoA + NAD+ <=> 3-Oxoadipyl-CoA + NADH + H+ (R06941, EC 1.1.1.157, 1.1.1.35). Catalysed by 3-hydroxybutyryl-CoA dehydrogenase: D0C37_02500, D0C37_03810, D0C37_08905, D0C37_12635, D0C37_28265; 3-hydroxyacyl-CoA dehydrogenase / enoyl-CoA hydratase / 3-hydroxybutyryl-CoA epimerase: D0C37_03040.
(9) 3-Oxoadipyl-CoA <=> Succinyl-CoA. Succinyl-CoA + Acetyl-CoA <=> CoA + 3-Oxoadipyl-CoA (R00829, EC 2.3.1.16). Catalysed by acetyl-CoA acyltransferase: D0C37_05190.

[Reaction sequence 61 (genes listed for only part of it)]
(1) Sulfur-carrier protein <=> Adenylyl-[sulfur-carrier protein]. Reaction R07459. No gene is listed for this step.
(2) Adenylyl-[sulfur-carrier protein] <=> Thiocarboxy-[sulfur-carrier protein]. [Enzyme]-S-sulfanylcysteine + Adenylyl-[sulfur-carrier protein] + Reduced acceptor <=> AMP + Thiocarboxy-[sulfur-carrier protein] + [Enzyme]-cysteine + Acceptor (R07461, EC 2.8.1.4). Catalysed by tRNA uracil 4-sulfurtransferase: thiI (D0C37_14310).
(3) New starting compound: Glycine <=> Iminoglycine. Glycine + Oxygen <=> Iminoglycine + Hydrogen peroxide (R07463, EC 1.4.3.19). Catalysed by glycine oxidase: thiO (D0C37_25740).
(4) 1-Deoxy-D-xylulose 5-phosphate + Iminoglycine + Thiocarboxy-[sulfur-carrier protein] <=> 2-[(2R,5Z)-2-Carboxy-4-methylthiazol-5(2H)-ylidene]ethyl phosphate. 1-Deoxy-D-xylulose 5-phosphate + Iminoglycine + Thiocarboxy-[sulfur-carrier protein] <=> 2-[(2R,5Z)-2-Carboxy-4-methylthiazol-5(2H)-ylidene]ethyl phosphate + Sulfur-carrier protein + 2 H2O (R10247, EC 2.8.1.10). Catalysed by thiazole synthase: D0C37_25730.
(5) 2-[(2R,5Z)-2-Carboxy-4-methylthiazol-5(2H)-ylidene]ethyl phosphate <=> 2-(2-Carboxy-4-methylthiazol-5-yl)ethyl phosphate. Reaction R09977. No gene is listed for this step.
(6) New starting compound: Aminoimidazole ribotide <=> 4-Amino-2-methyl-5-(phosphooxymethyl)pyrimidine. Aminoimidazole ribotide + S-Adenosyl-L-methionine <=> 4-Amino-2-methyl-5-(phosphooxymethyl)pyrimidine + 5'-Deoxyadenosine + L-Methionine + Formate + CO (R03472, EC 4.1.99.17). Catalysed by phosphomethylpyrimidine synthase: thiC (D0C37_16680).
(7) 4-Amino-2-methyl-5-(phosphooxymethyl)pyrimidine <=> 4-Amino-5-hydroxymethyl-2-methylpyrimidine diphosphate. ATP + 4-Amino-2-methyl-5-(phosphooxymethyl)pyrimidine <=> ADP + 4-Amino-5-hydroxymethyl-2-methylpyrimidine diphosphate (R04509, EC 2.7.4.7). Catalysed by hydroxymethylpyrimidine/phosphomethylpyrimidine kinase: thiD (D0C37_07790).
(8) 4-Amino-5-hydroxymethyl-2-methylpyrimidine diphosphate + 2-(2-Carboxy-4-methylthiazol-5-yl)ethyl phosphate <=> Thiamin monophosphate. 4-Amino-5-hydroxymethyl-2-methylpyrimidine diphosphate + 2-(2-Carboxy-4-methylthiazol-5-yl)ethyl phosphate <=> Thiamin monophosphate + Diphosphate + CO2 (R10712, EC 2.5.1.3). Catalysed by thiamine-phosphate pyrophosphorylase: D0C37_25755.
(9) Thiamin monophosphate <=> Thiamin diphosphate. ATP + Thiamin monophosphate <=> ADP + Thiamin diphosphate (R00617, EC 2.7.4.16). Catalysed by thiamine-monophosphate kinase: D0C37_07795.

[Reaction sequence 62 (genes listed for only part of it)]
(1) Phosphoenolpyruvate + D-Erythrose 4-phosphate <=> 2-Dehydro-3-deoxy-D-arabino-heptonate 7-phosphate. Phosphoenolpyruvate + D-Erythrose 4-phosphate + H2O <=> 2-Dehydro-3-deoxy-D-arabino-heptonate 7-phosphate + Orthophosphate (R01826, EC 2.5.1.54). Catalysed by 3-deoxy-7-phosphoheptulonate synthase: D0C37_25700.
(2) 2-Dehydro-3-deoxy-D-arabino-heptonate 7-phosphate <=> 3-Dehydroquinate. 2-Dehydro-3-deoxy-D-arabino-heptonate 7-phosphate <=> 3-Dehydroquinate + Orthophosphate (R03083, EC 4.2.3.4). Catalysed by 3-dehydroquinate synthase: D0C37_28830.
(3) 3-Dehydroquinate <=> 3-Dehydroshikimate. 3-Dehydroquinate <=> 3-Dehydroshikimate + H2O (R03084, EC 4.2.1.10). Catalysed by 3-dehydroquinate dehydratase II: aroQ (D0C37_26440).
(4) 3-Dehydroshikimate <=> Shikimate. Reaction R02413. No gene is listed for this step.
(5) Shikimate <=> Shikimate 3-phosphate. ATP + Shikimate <=> ADP + Shikimate 3-phosphate (R02412, EC 2.7.1.71). Catalysed by shikimate kinase: D0C37_28825.
(6) Shikimate 3-phosphate <=> 5-O-(1-Carboxyvinyl)-3-phosphoshikimate. Phosphoenolpyruvate + Shikimate 3-phosphate <=> Orthophosphate + 5-O-(1-Carboxyvinyl)-3-phosphoshikimate (R03460, EC 2.5.1.19). Catalysed by 3-phosphoshikimate 1-carboxyvinyltransferase: aroA (D0C37_09675).
(7) 5-O-(1-Carboxyvinyl)-3-phosphoshikimate <=> Chorismate. 5-O-(1-Carboxyvinyl)-3-phosphoshikimate <=> Chorismate + Orthophosphate (R01714, EC 4.2.3.5). Catalysed by chorismate synthase: aroC (D0C37_28820).

[Reaction sequence 63]
(1) Chorismate <=> Anthranilate. Chorismate + Ammonia <=> Anthranilate + Pyruvate + H2O (R00985, EC 4.1.3.27). Catalysed by anthranilate synthase component I: D0C37_26070. Alternatively: Chorismate + L-Glutamine <=> Anthranilate + Pyruvate + L-Glutamate (R00986, EC 4.1.3.27). Catalysed by anthranilate synthase component I: D0C37_26070.
(2) Anthranilate <=> N-(5-Phospho-D-ribosyl)anthranilate. N-(5-Phospho-D-ribosyl)anthranilate + Diphosphate <=> Anthranilate + 5-Phospho-alpha-D-ribose 1-diphosphate (R01073, EC 2.4.2.18). Catalysed by anthranilate phosphoribosyltransferase: trpD (D0C37_25515).
(3) N-(5-Phospho-D-ribosyl)anthranilate <=> 1-(2-Carboxyphenylamino)-1-deoxy-D-ribulose 5-phosphate (R03509, EC 5.3.1.24). Catalysed by phosphoribosyl isomerase A: priA.
(4) 1-(2-Carboxyphenylamino)-1-deoxy-D-ribulose 5-phosphate <=> Indoleglycerol phosphate. 1-(2-Carboxyphenylamino)-1-deoxy-D-ribulose 5-phosphate <=> Indoleglycerol phosphate + CO2 + H2O (R03508, EC 4.1.1.48). Catalysed by indole-3-glycerol phosphate synthase: trpC (D0C37_26090).
(5) Indoleglycerol phosphate <=> L-Tryptophan. L-Serine + Indoleglycerol phosphate <=> L-Tryptophan + D-Glyceraldehyde 3-phosphate + H2O (R02722, EC 4.2.1.20). Catalysed by tryptophan synthase alpha chain: D0C37_03910, D0C37_26100; tryptophan synthase beta chain: trpB (D0C37_26095).

[Reaction sequence 64]
(1) L-Glutamine <=> Carbamoyl phosphate. Reaction R00575 (D0C37_28885, D0C37_28880), as in step 2 of reaction sequence 24.
(2) Carbamoyl phosphate <=> N-Carbamoyl-L-aspartate. Carbamoyl phosphate + L-Aspartate <=> Orthophosphate + N-Carbamoyl-L-aspartate (R01397, EC 2.1.3.2). Catalysed by aspartate carbamoyltransferase catalytic subunit: D0C37_28865.
(3) N-Carbamoyl-L-aspartate <=> (S)-Dihydroorotate. (S)-Dihydroorotate + H2O <=> N-Carbamoyl-L-aspartate (R01993, EC 3.5.2.3). Catalysed by dihydroorotase: D0C37_28870.
(4) (S)-Dihydroorotate <=> Orotate. (S)-Dihydroorotate + Quinone <=> Orotate + Hydroquinone (R01868, EC 1.3.5.2). Catalysed by dihydroorotate dehydrogenase: D0C37_28890.
(5) Orotate + 5-Phospho-alpha-D-ribose 1-diphosphate <=> Orotidine 5'-phosphate. Orotidine 5'-phosphate + Diphosphate <=> Orotate + 5-Phospho-alpha-D-ribose 1-diphosphate (R01870, EC 2.4.2.10). Catalysed by orotate phosphoribosyltransferase: D0C37_15460.
(6) Orotidine 5'-phosphate <=> UMP. Orotidine 5'-phosphate <=> UMP + CO2 (R00965, EC 4.1.1.23). Catalysed by orotidine-5'-phosphate decarboxylase: pyrF (D0C37_28895).

[Reaction sequence 65]
(1) 5-Amino-6-(1-D-ribitylamino)uracil <=> 5-Amino-5-(4-hydroxybenzyl)-6-(D-ribitylimino)-5,6-dihydrouracil. 5-Amino-6-(1-D-ribitylamino)uracil + L-Tyrosine + S-Adenosyl-L-methionine <=> 5-Amino-5-(4-hydroxybenzyl)-6-(D-ribitylimino)-5,6-dihydrouracil + Iminoglycine + L-Methionine + 5'-Deoxyadenosine (R12161, EC 2.5.1.147). Catalysed by FO synthase: D0C37_12855.
(2) 5-Amino-5-(4-hydroxybenzyl)-6-(D-ribitylimino)-5,6-dihydrouracil <=> 7,8-Didemethyl-8-hydroxy-5-deazariboflavin. 5-Amino-5-(4-hydroxybenzyl)-6-(D-ribitylimino)-5,6-dihydrouracil + S-Adenosyl-L-methionine <=> 7,8-Didemethyl-8-hydroxy-5-deazariboflavin + Ammonia + L-Methionine + 5'-Deoxyadenosine (R12162, EC 4.3.1.32). Catalysed by FO synthase: D0C37_12855.
(3) New starting compound: (2S)-2-Phospholactate <=> (2S)-Lactyl-2-diphospho-5'-guanosine. (2S)-2-Phospholactate + GTP <=> (2S)-Lactyl-2-diphospho-5'-guanosine + Diphosphate (R09397, EC 2.7.7.68). Catalysed by 2-phospho-L-lactate/phosphoenolpyruvate guanylyltransferase: cofC (D0C37_07825).
(4) (2S)-Lactyl-2-diphospho-5'-guanosine + 7,8-Didemethyl-8-hydroxy-5-deazariboflavin <=> Coenzyme F420-0. 7,8-Didemethyl-8-hydroxy-5-deazariboflavin + (2S)-Lactyl-2-diphospho-5'-guanosine <=> Coenzyme F420-0 + GMP (R09398, EC 2.7.8.28). Catalysed by LPPG:FO 2-phospho-L-lactate transferase: D0C37_11380.
(5) Coenzyme F420-0 <=> Coenzyme F420-1. Coenzyme F420-0 + GTP + L-Glutamate <=> Coenzyme F420-1 + GDP + Orthophosphate (R09399, EC 6.3.2.31). Catalysed by dehydro coenzyme F420 reductase / coenzyme F420-0:L-glutamate ligase / coenzyme F420-1:gamma-L-glutamate ligase: D0C37_11385.
(6) Coenzyme F420-1 <=> Coenzyme F420. Coenzyme F420-1 + GTP + L-Glutamate <=> Coenzyme F420 + GDP + Orthophosphate (R09400, EC 6.3.2.34). Catalysed by dehydro coenzyme F420 reductase / coenzyme F420-0:L-glutamate ligase / coenzyme F420-1:gamma-L-glutamate ligase: D0C37_11385.

[Reaction sequence 66 (genes listed for only part of it)]
(1) L-Tryptophan <=> L-Formylkynurenine. L-Tryptophan + Oxygen <=> L-Formylkynurenine (R00678, EC 1.13.11.11). Catalysed by tryptophan 2,3-dioxygenase: D0C37_15430, D0C37_23895, D0C37_31660.
(2) L-Formylkynurenine <=> L-Kynurenine. Reaction R01959. No gene is listed for this step.
(3) L-Kynurenine <=> 3-Hydroxy-L-kynurenine. Reaction R01960. No gene is listed for this step.
(4) 3-Hydroxy-L-kynurenine <=> 3-Hydroxyanthranilate. 3-Hydroxy-L-kynurenine + H2O <=> 3-Hydroxyanthranilate + L-Alanine (R02668, EC 3.7.1.3). Catalysed by kynureninase: kynU (D0C37_15425).
(5) 3-Hydroxyanthranilate <=> 2-Amino-3-carboxymuconate semialdehyde. Reaction R02665. No gene is listed for this step.
(6) 2-Amino-3-carboxymuconate semialdehyde <=> Quinolinate. Quinolinate + H2O <=> 2-Amino-3-carboxymuconate semialdehyde (R04293). Non-enzymatic.
(7) Quinolinate <=> Nicotinate D-ribonucleotide. Reaction R03348 (D0C37_18960), as in step 3 of reaction sequence 16.
(8) Nicotinate D-ribonucleotide <=> Deamino-NAD+. Reaction R03005 (D0C37_23520), as in step 4 of reaction sequence 16.
(9) Deamino-NAD+ <=> NAD+. Reaction R00257 (D0C37_24935), as in step 5 of reaction sequence 16.

[Reaction sequence 67 (genes listed for only part of it)]
(1) Uracil <=> 5,6-Dihydrouracil. Reaction R00978 or R00977. No gene is listed for this step.
(2) 5,6-Dihydrouracil <=> 3-Ureidopropionate. 5,6-Dihydrouracil + H2O <=> 3-Ureidopropionate (R02269, EC 3.5.2.2). Catalysed by dihydropyrimidinase: hydA (D0C37_03965).
(3) 3-Ureidopropionate <=> beta-Alanine. 3-Ureidopropionate + H2O <=> beta-Alanine + CO2 + Ammonia (R00905, EC 3.5.1.6). Catalysed by beta-ureidopropionase: D0C37_03970; beta-ureidopropionase / N-carbamoyl-L-amino-acid hydrolase: D0C37_11610.
(4) New starting compound: Thymine <=> (R)-5,6-Dihydrothymine. Reaction R01415 or R11026. No gene is listed for this step.
(5) (R)-5,6-Dihydrothymine <=> (R)-3-Ureidoisobutyrate. (R)-5,6-Dihydrothymine + H2O <=> (R)-3-Ureidoisobutyrate (R03055, EC 3.5.2.2). Catalysed by dihydropyrimidinase: hydA.
(6) (R)-3-Ureidoisobutyrate <=> (R)-3-Amino-2-methylpropanoate. (R)-3-Ureidoisobutyrate + H2O <=> (R)-3-Amino-2-methylpropanoate + CO2 + Ammonia (R04666, EC 3.5.1.6). Catalysed by beta-ureidopropionase: D0C37_03970; beta-ureidopropionase / N-carbamoyl-L-amino-acid hydrolase: D0C37_11610.

[Reaction sequence 68 (genes listed for only part of it)]
(1) L-Tyrosine <=> 3-(4-Hydroxyphenyl)pyruvate. L-Tyrosine + 2-Oxoglutarate <=> 3-(4-Hydroxyphenyl)pyruvate + L-Glutamate (R00734, EC 2.6.1.1, 2.6.1.9). Catalysed by aspartate aminotransferase: D0C37_20135; histidinol-phosphate aminotransferase: hisC, D0C37_26015, D0C37_26845.
(2) 3-(4-Hydroxyphenyl)pyruvate <=> Homogentisate. 3-(4-Hydroxyphenyl)pyruvate + Oxygen <=> Homogentisate + CO2 (R02521, EC 1.13.11.27). Catalysed by 4-hydroxyphenylpyruvate dioxygenase: hppD (D0C37_10770).
(3) Homogentisate <=> 4-Maleylacetoacetate. Homogentisate + Oxygen <=> 4-Maleylacetoacetate (R02519, EC 1.13.11.5). Catalysed by homogentisate 1,2-dioxygenase: D0C37_00565, D0C37_27550.
(4) 4-Maleylacetoacetate <=> 4-Fumarylacetoacetate. Reaction R03181. No gene is listed for this step.
(5) 4-Fumarylacetoacetate <=> Acetoacetate + Fumarate. Acetoacetate + Fumarate <=> 4-Fumarylacetoacetate + H2O (R01364, EC 3.7.1.2). Catalysed by fumarylacetoacetase: fahA (D0C37_00575), fahA (D0C37_19880).

[Reaction sequence 69 (genes listed for only part of it)]
(1) D-Glucose 1-phosphate <=> ADP-glucose. Reaction R00948. No gene is listed for this step.
(2) ADP-glucose <=> Amylose. Reaction R02421. No gene is listed for this step.
(3) Amylose <=> Starch (R02110, EC 2.4.1.18). Catalysed by 1,4-alpha-glucan branching enzyme: glgB (D0C37_08545).
(4) Starch <=> Maltodextrin. Starch + n H2O <=> (n+1) Maltodextrin (R11261, EC 3.2.1.68). Catalysed by isoamylase: glgX (D0C37_05020), glgX (D0C37_08470).
(5) Maltodextrin <=> 1-alpha-D-[(1->4)-alpha-D-Glucosyl](n-1)-alpha-D-glucopyranoside (R01824, EC 5.4.99.15). Catalysed by (1->4)-alpha-D-glucan 1-alpha-D-glucosylmutase: treY (D0C37_05025).

Name of this pathway: Metabolic pathways - Streptomyces koyangensis
KEGG pathway sky01100
